One subsystem of AGORA2 Escherichia coli H730, a genome-scale metabolic model of Escherichia coli H730, version 2.01: 20 reactions and 27 genes.

reaction | equation | compartment | EC | gene rule | PMID
L-aspartate oxidase | L-aspartate + Water + O2 → Hydrogen peroxide + Ammonium + Oxaloacetate | cytosol | 1.4.3.16 | WP_001094491.1 or ESSG_RS06875 | -
L-aspartate oxidase | L-aspartate + Fumarate → proton + Iminoaspartate + Succinate | cytosol | 1.4.3.16 | - | -
quinolinate synthase | Dihydroxyacetone phosphate + Iminoaspartate → 2 Water + hydrogenphosphate + quinolinate(2-) | cytosol | 4.1.99.- | 656413.3.1094.peg | -
Nicotinate-Nucleotide Diphosphorylase (Carboxylating) | 2 proton + 5-Phospho-alpha-D-ribose 1-diphosphate + quinolinate(2-) → Carbon dioxide + Nicotinate D-ribonucleotide + Diphosphate | cytosol | 2.4.2.19 | 656413.3.459.peg | -
Nicotinate-Nucleotide Adenylyltransferase | ATP + proton + Nicotinate D-ribonucleotide → Deamino-NAD+ + Diphosphate | cytosol | 2.7.7.1, 2.7.7.18 | 656413.3.993.peg | -
NAD synthase (nh3) | ATP + Deamino-NAD+ + Ammonium → AMP + proton + Nicotinamide adenine dinucleotide + Diphosphate | cytosol | 6.3.1.5, 6.3.5.1 | 656413.3.4378.peg | -
NAD Synthase (Glutamine-Hydrolysing) | ATP + Deamino-NAD+ + L-glutamine + Water → AMP + L-glutamate + proton + Nicotinamide adenine dinucleotide + Diphosphate | cytosol | 6.3.5.1 | WP_000970102.1 | -
Nicotinate-nucleotide dimethylbenzimidazole phosphoribosyltransferase | 5,6-Dimethylbenzimidazole + Nicotinate D-ribonucleotide → N1-(5-Phospho-alpha-D-ribosyl)-5,6-dimethylbenzimidazole + proton + Nicotinate | cytosol | 2.4.2.21 | WP_001166161.1 or ESSG_RS14965 | -
NAPRTase | proton + Nicotinate + 5-Phospho-alpha-D-ribose 1-diphosphate → Nicotinate D-ribonucleotide + Diphosphate | cytosol | 2.4.2.11 | WP_001307697.1 or ESSG_RS17335 | -
Nicotinate D-Ribonucleotide Phosphohydrolase | Water + Nicotinate D-ribonucleotide → Nicotinate D-ribonucleoside + hydrogenphosphate | cytosol | 3.1.3.-, 3.1.3.5 | ESSG_RS19900 | -
nucleotide phosphatase | proton + Nicotinate + alpha-D-Ribose 1-phosphate ⇌ Nicotinate D-ribonucleoside + hydrogenphosphate | cytosol | 2.4.2.1 | ESSG_RS22325 or (WP_000084573.1 or WP_000224877.1) | -
L-aspartate oxidase | L-aspartate + O2 → Hydrogen peroxide + proton + Iminoaspartate | cytosol | 1.4.3.16 | 656413.3.3615.peg | -
NAD Kinase | ATP + Nicotinamide adenine dinucleotide → ADP + proton + Nicotinamide adenine dinucleotide phosphate | cytosol | 2.7.1.23 | ESSG_RS07075 | -
NAD kinase (dTTP) | dTTP + Nicotinamide adenine dinucleotide → dTDP + proton + Nicotinamide adenine dinucleotide phosphate | cytosol | 2.7.1.23 | ESSG_RS07075 | -
NADP phosphatase | Water + Nicotinamide adenine dinucleotide phosphate → Nicotinamide adenine dinucleotide + hydrogenphosphate | cytosol | 3.1.3.-, 3.1.3.1, 3.1.3.2 | WP_001336489.1 | -
nicotinamide-nucleotide adenylyltransferase | ATP + proton + NMN → Nicotinamide adenine dinucleotide + Diphosphate | cytosol | 2.7.7.1, 2.7.7.18 | ESSG_RS22295 or ESSG_RS19275 | -
NMN phosphatase | ADP + proton + NMN → ATP + N-Ribosylnicotinamide | cytosol | 3.1.3.2 | ESSG_RS22295 or ESSG_RS22120 | -
Purine-Nucleoside Phosphorylase | hydrogenphosphate + N-Ribosylnicotinamide ⇌ proton + Nicotinamide + alpha-D-Ribose 1-phosphate | cytosol | 2.4.2.-, 2.4.2.1 | ESSG_RS22325 or (WP_000224877.1 or WP_000084573.1) | -
nicotinamidase | Water + Nicotinamide → Nicotinate + Ammonium | cytosol | 3.5.1.19 | ESSG_RS03340 | -
NAD(P) transhydrogenase (B-specific) | Nicotinamide adenine dinucleotide + Nicotinamide adenine dinucleotide phosphate - reduced ⇌ Nicotinamide adenine dinucleotide - reduced + Nicotinamide adenine dinucleotide phosphate | cytosol | 1.6.1.1 | (WP_001120810.1 or ESSG_RS09400) or ESSG_RS02530 or (WP_000014036.1 or ESSG_RS02525) | -

Subsystem: NAD metabolism